Tropane, piperidine and pyridine alkaloid biosynthesis in Campylobacter concisus (strain 13826)
Subsystem of Path2Models BMID000000141824, a genome-scale metabolic model of Campylobacter concisus (strain 13826). It holds 4 reactions and 4 genes.
The model assigns no subsystems; reactions are grouped by the KEGG pathway of their KEGG reaction, so a group may be only a fragment of its pathway. Arrows are two-way because the pipeline did not curate directions.

1. L-Phenylalanine:2-oxoglutarate aminotransferase, EC 2.6.1.1, 2.6.1.24, 2.6.1.42, 2.6.1.5, 2.6.1.57, 2.6.1.58, 2.6.1.60, 2.6.1.7, 2.6.1.9
   2-oxoglutarate + L-phenylalanine <-> keto-phenylpyruvate + L-glutamate  (intracellular)
   Genes: CCC13826_1590 or CCC13826_1274 or MetaCyc_GHAC_127_MONOMER or MetaCyc_GHAC_1056_MONOMER
   KEGG R00694

2. L-phenylalanine:pyruvate aminotransferase, EC 2.6.1.58
   pyruvate + L-phenylalanine <-> keto-phenylpyruvate + L-alanine zwitterion  (intracellular)
   Genes: CCC13826_1274 or CCC13826_1590
   KEGG R00692

3. (S)-2-Amino-6-oxohexanoate hydro-lyase (spontaneous), EC 1.4.1.18
   H(+) + H2O + L-1-piperideine-6-carboxylate <-> allysine zwitterion  (intracellular)
   KEGG R02317

4. L-Lysine:NAD+ 6-oxidoreductase (deaminating), EC 1.4.1.18
   H2O + L-lysinium(1+) + NAD(+) <-> H(+) + NADH(2-) + NH4(+) + allysine zwitterion  (intracellular)
   KEGG R00446